Urea cycle in Methylobacterium mesophilicum SR1.6/6
Subsystem of AGORA 1.03 Methylobacterium mesophilicum SR1.6/6, a genome-scale metabolic model of Methylobacterium mesophilicum SR1.6/6. It holds 7 reactions and 13 genes.

1. N-acetylglutamate synthase (ACGS), EC 2.3.1.1
   Acetyl-CoA + L-glutamate(1-) => N-acetyl-L-glutamate(2-) + CoA + H+  (cytosol)
   Genes: 908290.3.peg.2500

2. Acetylornithine deacetylase, reversible (ACODAr)
   N(2)-acetyl-L-ornithine + H2O <=> acetate + Ornithine  (cytosol)
   Genes: (g.32388.CDS.4136 or g.32388.CDS.4189 or g.32388.CDS.4755 or g.32388.CDS.3197 or g.32388.CDS.4440) or g.32388.CDS.2645

3. ornithine carbamoyltransferase (OCBT), EC 2.1.3.3
   Carbamoyl phosphate + Ornithine <=> L-citrulline + H+ + phosphate  (cytosol)
   Genes: g.32388.CDS.4914

4. Ornithine Decarboxylase (ORNDC), EC 4.1.1.17
   H+ + Ornithine => CO2 + Putrescine  (cytosol)
   Genes: (g.32388.CDS.13 or g.32388.CDS.5635) or g.32388.CDS.2461

5. N-acetyl-g-glutamyl-phosphate reductase (AGPR), EC 1.2.1.38
   2-acetamido-5-oxopentanoate + NADP+ + phosphate <=> N-acetyl-L-gamma-glutamyl phosphate(3-) + H+ + NADPH  (cytosol)
   Genes: 908290.3.peg.3262

6. Arginase (ARGN), EC 3.5.3.1
   L-argininium(1+) + H2O => Ornithine + Urea  (cytosol)
   Genes: g.32388.CDS.1622

7. L-Glutamate 5-Semialdehyde Dehydratase (Spontaneous) (G5SADs)
   L-Glutamate 5-semialdehyde => 1-Pyrroline-5-carboxylate + H2O + H+  (cytosol)
   Genes: unknown gene